One subsystem of Path2Models BMID000000141243, a genome-scale metabolic model of Pseudomonas aeruginosa (strain LESB58): 3 reactions and 2 genes.
The model assigns no subsystems; reactions are grouped by the KEGG pathway of their KEGG reaction, so a group may be only a fragment of its pathway. Arrows are two-way because the pipeline did not curate directions.

1. R08042, EC 1.-.-.-
   H2O + 2-hydroxylamino-4,6-dinitrotoluene + 2 NAD(+) <-> 2 H(+) + 2 NADH(2-) + 2,4,6-trinitrotoluene  (intracellular)
   Genes: PLES_21311 or PLES_38471

2. R08017, EC 1.-.-.-
   2 H(+) + 2 NADH(2-) + 2,4,6-trinitrotoluene <-> 4-hydroxylamino-2,6-dinitrotoluene + H2O + 2 NAD(+)  (intracellular)
   Genes: PLES_21311 or PLES_38471

3. R08014, EC 1.-.-.-, 1.7.1.-
   2 H(+) + 2,4,6-trinitrotoluene + 2 NADPH <-> 4-hydroxylamino-2,6-dinitrotoluene + H2O + 2 NADP(+)  (intracellular)
   Genes: PLES_21311 or PLES_38471

Subsystem: Nitrotoluene degradation